gondoate biosynthesis (anaerobic) in an organism or community that the file does not name
Subsystem of C_symbiosum (DriesClose/Validation-PaRMMoSaHN), a genome-scale metabolic model of an organism or community that the file does not name. It holds 56 reactions and 10 genes.

reaction | equation | compartment | EC | gene rule | PMID
Dodecanoyl-[acyl-carrier protein]:malonyl-CoA C-acyltransferase(decarboxylating, oxoacyl- and enoyl-reducing) | H+ + NADH + (2E)-Dodecenoyl-[acp] → NAD + Dodecanoyl-ACP | cytosol | 1.3.1.9 | NOEMGP_04060 or NOEMGP_09950 or NOEMGP_10575 or NOEMGP_11080 or NOEMGP_14425 or NOEMGP_14435 | -
dodecanoyl-[acyl-carrier-protein]:malonyl-[acyl-carrier-protein] C-acyltransferase (decarboxylating) | H+ + Dodecanoyl-ACP + Malonyl-acyl-carrierprotein- → CO2 + 3-oxotetradecanoyl-acp + ACP | cytosol | 2.3.1.179, 2.3.1.41 | NOEMGP_04060 or NOEMGP_04080 or NOEMGP_09950 or NOEMGP_10575 or NOEMGP_11080 or NOEMGP_14415 or NOEMGP_14435 or NOEMGP_14440 | -
(3R)-3-Hydroxytetradecanoyl-[acyl-carrier-protein]:NADP+ oxidoreductase | NADP + HMA ⇌ H+ + NADPH + 3-oxotetradecanoyl-acp | cytosol | 2.3.1.85, 2.3.1.86 | NOEMGP_04060 or NOEMGP_09950 or NOEMGP_10575 or NOEMGP_11080 or NOEMGP_14435 | -
(3R)-3-Hydroxybutanoyl-[acyl-carrier-protein] hydro-lyase | (R)-3-Hydroxybutanoyl-[acyl-carrier protein] → H2O + But-2-enoyl-[acyl-carrier protein] | cytosol | 4.2.1.59, 4.2.1.58, 4.2.1.60, 4.2.1.61 | NOEMGP_14450 | -
Butyryl-[acyl-carrier protein]:malonyl-CoA C-acyltransferase(decarboxylating, oxoacyl- and enoyl-reducing) | H+ + NADH + But-2-enoyl-[acyl-carrier protein] → NAD + Butyryl-ACP | cytosol | 1.3.1.9 | NOEMGP_04060 or NOEMGP_09950 or NOEMGP_10575 or NOEMGP_11080 or NOEMGP_14425 or NOEMGP_14435 | -
butyryl-[acyl-carrier protein]:malonyl-[acyl-carrier-protein] C-acyltransferase (decarboxylating) | H+ + Butyryl-ACP + Malonyl-acyl-carrierprotein- → CO2 + 3-Oxohexanoyl-[acp] + ACP | cytosol | 2.3.1.179, 2.3.1.41 | NOEMGP_04060 or NOEMGP_04080 or NOEMGP_09950 or NOEMGP_10575 or NOEMGP_11080 or NOEMGP_14415 or NOEMGP_14435 or NOEMGP_14440 | -
(3R)-3-Hydroxyhexanoyl-[acyl-carrier-protein]:NADP+ oxidoreductase | NADP + D-3-Hydroxyhexanoyl-[acp] ⇌ H+ + NADPH + 3-Oxohexanoyl-[acp] | cytosol | 2.3.1.85, 2.3.1.86 | NOEMGP_04060 or NOEMGP_09950 or NOEMGP_10575 or NOEMGP_11080 or NOEMGP_14435 | -
3-hydroxyacyl-[acyl-carrier-protein] dehydratase (n-C4:0) | (R)-3-Hydroxyacyl-[acyl-carrier protein] ⇌ H2O + But-2-enoyl-[acyl-carrier protein] | cytosol | 4.2.1.59, 4.2.1.58, 4.2.1.60, 4.2.1.61 | NOEMGP_14450 | -
(3R)-3-Hydroxybutanoyl-[acyl-carrier-protein] hydro-lyase | D-3-Hydroxyhexanoyl-[acp] ⇌ H2O + (2E)-Hexenoyl-[acp] | cytosol | 2.3.1.85, 2.3.1.86 | NOEMGP_04060 or NOEMGP_09950 or NOEMGP_10575 or NOEMGP_11080 or NOEMGP_14435 or NOEMGP_14450 | -
Hexanoyl-[acyl-carrier protein]:malonyl-CoA C-acyltransferase(decarboxylating, oxoacyl- and enoyl-reducing) | H+ + NADH + (2E)-Hexenoyl-[acp] → NAD + Hexanoyl-ACP | cytosol | 1.3.1.9 | NOEMGP_04060 or NOEMGP_09950 or NOEMGP_10575 or NOEMGP_11080 or NOEMGP_14425 or NOEMGP_14435 | -
hexanoyl-[acyl-carrier protein]:malonyl-[acyl-carrier-protein] C-acyltransferase (decarboxylating) | H+ + Hexanoyl-ACP + Malonyl-acyl-carrierprotein- → CO2 + 3-oxooctanoyl-acp + ACP | cytosol | 2.3.1.179, 2.3.1.41 | NOEMGP_04060 or NOEMGP_04080 or NOEMGP_09950 or NOEMGP_10575 or NOEMGP_11080 or NOEMGP_14415 or NOEMGP_14435 or NOEMGP_14440 | -
(3R)-3-Hydroxyoctanoyl-[acyl-carrier-protein]:NADP+ oxidoreductase | NADP + (R)-3-Hydroxyoctanoyl-[acyl-carrier protein] ⇌ H+ + NADPH + 3-oxooctanoyl-acp | cytosol | 2.3.1.85, 2.3.1.86 | NOEMGP_04060 or NOEMGP_09950 or NOEMGP_10575 or NOEMGP_11080 or NOEMGP_14435 | -
(3R)-3-Hydroxypalmitoyl-[acyl-carrier-protein] hydro-lyase | R-3-hydroxypalmitoyl-acyl-carrierprotein- ⇌ H2O + (2E)-Hexadecenoyl-[acp] | cytosol | 2.3.1.85, 2.3.1.86 | NOEMGP_04060 or NOEMGP_09950 or NOEMGP_10575 or NOEMGP_11080 or NOEMGP_14435 or NOEMGP_14450 | -
Hexadecanoyl-[acyl-carrier protein]:malonyl-CoA C-acyltransferase(decarboxylating, oxoacyl- and enoyl-reducing) | H+ + NADH + (2E)-Hexadecenoyl-[acp] → NAD + hexadecanoyl-acp | cytosol | 1.3.1.9 | NOEMGP_04060 or NOEMGP_09950 or NOEMGP_10575 or NOEMGP_11080 or NOEMGP_14425 or NOEMGP_14435 | -
trans hexadecenoyl-[acp] reductase | H+ + NADH + (2E)-Hexadecenoyl-[acp] → NAD + Palmitoyl-ACP | cytosol | 1.3.1.9 | NOEMGP_14425 | -
3-oxoacyl-[acyl-carrier-protein] synthase (n-C18:0) | H+ + Malonyl-acyl-carrierprotein- + Palmitoyl-ACP → CO2 + ACP + 3-Oxooctadecanoyl-[acyl-carrier protein] | cytosol | 2.3.1.179, 2.3.1.41 | NOEMGP_14440 | -
3-oxoacyl-[acyl-carrier-protein] reductase (n-C18:0) | H+ + NADPH + 3-Oxooctadecanoyl-[acyl-carrier protein] ⇌ NADP + R-3-Hydroxyoctadecanoyl-acyl-carrierprotein- | cytosol | 1.1.1.100 | NOEMGP_04060 | -
3-hydroxyacyl-[acyl-carrier-protein] dehydratase (n-C18:0) | R-3-Hydroxyoctadecanoyl-acyl-carrierprotein- → H2O + trans-octadec-2-enoyl-[acyl-carrier protein] | cytosol | 4.2.1.59, 4.2.1.58, 4.2.1.60, 4.2.1.61 | NOEMGP_14450 | -
(3R)-3-Hydroxybutanoyl-[acyl-carrier-protein] hydro-lyase | (R)-3-Hydroxyoctanoyl-[acyl-carrier protein] → H2O + (2E)-Octenoyl-[acp] | cytosol | 2.3.1.85, 2.3.1.86 | NOEMGP_04060 or NOEMGP_09950 or NOEMGP_10575 or NOEMGP_11080 or NOEMGP_14435 or NOEMGP_14450 | -
Octanoyl-[acyl-carrier protein]:malonyl-CoA C-acyltransferase(decarboxylating, oxoacyl- and enoyl-reducing) | H+ + NADH + (2E)-Octenoyl-[acp] → NAD + Octanoyl-ACP | cytosol | 1.3.1.9 | NOEMGP_04060 or NOEMGP_09950 or NOEMGP_10575 or NOEMGP_11080 or NOEMGP_14425 or NOEMGP_14435 | -
Octanoyl-[acyl-carrier protein]:malonyl-[acyl-carrier-protein] C-acyltransferase (decarboxylating) | H+ + Octanoyl-ACP + Malonyl-acyl-carrierprotein- → CO2 + 3-oxodecanoyl-acp + ACP | cytosol | 2.3.1.179, 2.3.1.41 | NOEMGP_04060 or NOEMGP_04080 or NOEMGP_09950 or NOEMGP_10575 or NOEMGP_11080 or NOEMGP_14415 or NOEMGP_14435 or NOEMGP_14440 | -
(3R)-3-Hydroxydecanoyl-[acyl-carrier-protein]:NADP+ oxidoreductase | H+ + NADPH + 3-oxodecanoyl-acp → NADP + (R)-3-Hydroxydecanoyl-[acyl-carrier protein] | cytosol | 2.3.1.85, 2.3.1.86 | NOEMGP_04060 or NOEMGP_09950 or NOEMGP_10575 or NOEMGP_11080 or NOEMGP_14435 | -
(3R)-3-Hydroxybutanoyl-[acyl-carrier-protein] hydro-lyase | (R)-3-Hydroxydecanoyl-[acyl-carrier protein] ⇌ H2O + (2E)-Decenoyl-[acp] | cytosol | 2.3.1.85, 2.3.1.86 | NOEMGP_04060 or NOEMGP_09950 or NOEMGP_10575 or NOEMGP_11080 or NOEMGP_14435 or NOEMGP_14450 | -
Decanoyl-[acyl-carrier protein]:malonyl-CoA C-acyltransferase(decarboxylating, oxoacyl- and enoyl-reducing) | H+ + NADH + (2E)-Decenoyl-[acp] → NAD + Decanoyl-ACP | cytosol | 1.3.1.9 | NOEMGP_04060 or NOEMGP_09950 or NOEMGP_10575 or NOEMGP_11080 or NOEMGP_14425 or NOEMGP_14435 | -
Decanoyl-[acyl-carrier protein]:malonyl-[acyl-carrier-protein] C-acyltransferase (decarboxylating) | H+ + Decanoyl-ACP + Malonyl-acyl-carrierprotein- → CO2 + 3-oxododecanoyl-acp + ACP | cytosol | 2.3.1.179, 2.3.1.41 | NOEMGP_04060 or NOEMGP_04080 or NOEMGP_09950 or NOEMGP_10575 or NOEMGP_11080 or NOEMGP_14415 or NOEMGP_14435 or NOEMGP_14440 | -
(3R)-3-Hydroxydodecanoyl-[acyl-carrier-protein]:NADP+ oxidoreductase | NADP + D-3-Hydroxydodecanoyl-[acp] ⇌ H+ + NADPH + 3-oxododecanoyl-acp | cytosol | 2.3.1.85, 2.3.1.86 | NOEMGP_04060 or NOEMGP_09950 or NOEMGP_10575 or NOEMGP_11080 or NOEMGP_14435 | -
(3R)-3-Hydroxypalmitoyl-[acyl-carrier-protein] hydro-lyase | HMA ⇌ H2O + (2E)-Tetradecenoyl-[acp] | cytosol | 2.3.1.85, 2.3.1.86 | NOEMGP_04060 or NOEMGP_09950 or NOEMGP_10575 or NOEMGP_11080 or NOEMGP_14435 or NOEMGP_14450 | -
Tetradecanoyl-[acyl-carrier protein]:malonyl-CoA C-acyltransferase(decarboxylating, oxoacyl- and enoyl-reducing) | H+ + NADH + (2E)-Tetradecenoyl-[acp] → NAD + Myristoyl-ACP | cytosol | 1.3.1.9 | NOEMGP_04060 or NOEMGP_09950 or NOEMGP_10575 or NOEMGP_11080 or NOEMGP_14425 or NOEMGP_14435 | -
Tetradecanoyl-[acyl-carrier protein]:malonyl-[acyl-carrier-protein] C-acyltransferase (decarboxylating) | H+ + Myristoyl-ACP + Malonyl-acyl-carrierprotein- → CO2 + 3-oxohexadecanoyl-acp + ACP | cytosol | 2.3.1.179, 2.3.1.41 | NOEMGP_04060 or NOEMGP_04080 or NOEMGP_09950 or NOEMGP_10575 or NOEMGP_11080 or NOEMGP_14415 or NOEMGP_14435 or NOEMGP_14440 | -
(3R)-3-Hydroxypalmitoyl-[acyl-carrier-protein]:NADP+ oxidoreductase | NADP + R-3-hydroxypalmitoyl-acyl-carrierprotein- ⇌ H+ + NADPH + 3-oxohexadecanoyl-acp | cytosol | 2.3.1.85, 2.3.1.86 | NOEMGP_04060 or NOEMGP_09950 or NOEMGP_10575 or NOEMGP_11080 or NOEMGP_14435 | -
(3R)-3-Hydroxybutanoyl-[acyl-carrier protein]:NADP+ oxidoreductase | NADP + (R)-3-Hydroxybutanoyl-[acyl-carrier protein] ⇌ H+ + NADPH + Acetoacetyl-ACP | cytosol | 2.3.1.85, 2.3.1.86 | NOEMGP_04060 or NOEMGP_09950 or NOEMGP_10575 or NOEMGP_11080 or NOEMGP_14435 | -
Acyl-[acyl-carrier-protein]:malonyl-[acyl-carrier-protein] C-acyltransferase (decarboxylating) | H+ + Malonyl-acyl-carrierprotein- + Acetyl-ACP → CO2 + Acetoacetyl-ACP + ACP | cytosol | 2.3.1.179, 2.3.1.41 | NOEMGP_04060 or NOEMGP_04080 or NOEMGP_09950 or NOEMGP_10575 or NOEMGP_11080 or NOEMGP_14415 or NOEMGP_14435 or NOEMGP_14440 | -
acyl-[acyl-carrier-protein]:NAD+ oxidoreductase | H+ + NADH + trans-2,3-Dehydroacyl-[acyl-carrier protein] → NAD + Acyl-[acyl-carrier protein] | cytosol | 1.3.1.9 | NOEMGP_14425 | -
(3R)-3-Hydroxypalmitoyl-[acyl-carrier protein] hydro-lyase | R-3-hydroxypalmitoyl-acyl-carrierprotein- ⇌ H2O + 2-Hexadecenoyl-[acyl-carrier protein] | cytosol | 4.2.1.59, 4.2.1.58, 4.2.1.60, 4.2.1.61 | NOEMGP_14450 | -
rxn07579 | H+ + NADH + (2E)-Octadecenoyl-[acp] → NAD + Stearoyl-[acyl-carrier protein] | cytosol | 1.3.1.9 | NOEMGP_14425 | -
3-oxoacyl-[acyl-carrier-protein] synthase (n-C12:1) | H+ + Malonyl-acyl-carrierprotein- + cis-dec-3-enoyl-[acyl-carrier protein] → CO2 + ACP + 3-oxo-cis-dodec-5-enoyl-[acyl-carrier protein] | cytosol | 2.3.1.179, 2.3.1.41 | NOEMGP_14440 | -
3-oxoacyl-[acyl-carrier-protein] reductase (n-C12:1) | H+ + NADPH + 3-oxo-cis-dodec-5-enoyl-[acyl-carrier protein] ⇌ NADP + (R)-3-hydroxy-cis-dodec-5-enoyl-[acyl-carrier protein] | cytosol | 1.1.1.100 | NOEMGP_04060 | -
3-hydroxyacyl-[acyl-carrier-protein] dehydratase (n-C12:1) | (R)-3-hydroxy-cis-dodec-5-enoyl-[acyl-carrier protein] → H2O + trans-3-cis-5-dodecenoyl-[acyl-carrier protein] | cytosol | 4.2.1.59, 4.2.1.58, 4.2.1.60, 4.2.1.61 | NOEMGP_14450 | -
enoyl-[acyl-carrier-protein] reductase (NADH) (n-C12:1) | H+ + NADH + trans-3-cis-5-dodecenoyl-[acyl-carrier protein] ⇌ NAD + cis-dodec-5-enoyl-[acyl-carrier protein] | cytosol | 1.3.1.9 | NOEMGP_14425 | -
3-oxoacyl-[acyl-carrier-protein] synthase (n-C14:1) | H+ + Malonyl-acyl-carrierprotein- + cis-dodec-5-enoyl-[acyl-carrier protein] → CO2 + ACP + 3-oxo-cis-myristol-7-eoyl-[acyl-carrier protein] | cytosol | 2.3.1.179, 2.3.1.41 | NOEMGP_14440 | -
3-oxoacyl-[acyl-carrier-protein] reductase (n-C14:1) | H+ + NADPH + 3-oxo-cis-myristol-7-eoyl-[acyl-carrier protein] ⇌ NADP + (R)-3-hydroxy-cis-myristol-7-eoyl-[acyl-carrier protein] | cytosol | 1.1.1.100 | NOEMGP_04060 | -
3-hydroxyacyl-[acyl-carrier-protein] dehydratase (n-C14:1) | (R)-3-hydroxy-cis-myristol-7-eoyl-[acyl-carrier protein] → H2O + trans-3-cis-7-myristoleoyl-[acyl-carrier protein] | cytosol | 4.2.1.59, 4.2.1.58, 4.2.1.60, 4.2.1.61 | NOEMGP_14450 | -
enoyl-[acyl-carrier-protein] reductase (NADH) (n-C14:1) | H+ + NADH + trans-3-cis-7-myristoleoyl-[acyl-carrier protein] ⇌ NAD + Tetradecenoyl-ACP | cytosol | 1.3.1.9 | NOEMGP_14425 | -
3-oxoacyl-[acyl-carrier-protein] synthase (n-C16:1) | H+ + Malonyl-acyl-carrierprotein- + Tetradecenoyl-ACP → CO2 + ACP + 3-oxo-cis-palm-9-eoyl-[acyl-carrier protein] | cytosol | 2.3.1.179, 2.3.1.41 | NOEMGP_14440 | -
3-oxoacyl-[acyl-carrier-protein] reductase (n-C16:1) | H+ + NADPH + 3-oxo-cis-palm-9-eoyl-[acyl-carrier protein] ⇌ NADP + (R)-3-hydroxy-cis-palm-9-eoyl-[acyl-carrier protein] | cytosol | 1.1.1.100 | NOEMGP_04060 | -
3-hydroxyacyl-[acyl-carrier-protein] dehydratase (n-C16:1) | (R)-3-hydroxy-cis-palm-9-eoyl-[acyl-carrier protein] → H2O + trans-3-cis-9-palmitoleoyl-[acyl-carrier protein] | cytosol | 4.2.1.59, 4.2.1.58, 4.2.1.60, 4.2.1.61 | NOEMGP_14450 | -
enoyl-[acyl-carrier-protein] reductase (NADH) (n-C16:1) | H+ + NADH + trans-3-cis-9-palmitoleoyl-[acyl-carrier protein] ⇌ NAD + Hexadecenoyl-ACP | cytosol | 1.3.1.9 | NOEMGP_14425 | -
3-oxoacyl-[acyl-carrier-protein] synthase (n-C18:1) | H+ + Malonyl-acyl-carrierprotein- + Hexadecenoyl-ACP → CO2 + ACP + 3-oxo-cis-vacc-11-enoyl-[acyl-carrier protein] | cytosol | 2.3.1.179, 2.3.1.41 | NOEMGP_14440 | -
3-oxoacyl-[acyl-carrier-protein] reductase (n-C18:1) | H+ + NADPH + 3-oxo-cis-vacc-11-enoyl-[acyl-carrier protein] ⇌ NADP + (R)-3-hydroxy-cis-vacc-11-enoyl-[acyl-carrier protein] | cytosol | 1.1.1.100 | NOEMGP_04060 | -
3-hydroxyacyl-[acyl-carrier-protein] dehydratase (n-C18:1) | (R)-3-hydroxy-cis-vacc-11-enoyl-[acyl-carrier protein] → H2O + trans-3-cis-11-vacceoyl-[acyl-carrier protein] | cytosol | 4.2.1.59, 4.2.1.58, 4.2.1.60, 4.2.1.61 | NOEMGP_14450 | -
enoyl-[acyl-carrier-protein] reductase (NADH) (n-C18:1) | H+ + NADH + trans-3-cis-11-vacceoyl-[acyl-carrier protein] ⇌ NAD + Octadecenoyl-ACP | cytosol | 1.3.1.9 | NOEMGP_14425 | -
b-ketoacyl synthetase (Iso-C14:0) | 12 H+ + 8 NADPH + 4 Malonyl-acyl-carrierprotein- + Iso-C6:0 ACP → 4 H2O + 4 CO2 + 8 NADP + 4 ACP + Iso-C14:0 ACP | cytosol | 2.3.1.179, 2.3.1.41 | NOEMGP_14440 | -
b-ketoacyl synthetase (Iso-C15:0) | 12 H+ + 8 NADPH + 4 Malonyl-acyl-carrierprotein- + Iso-C7:0 ACP → 4 H2O + 4 CO2 + 8 NADP + 4 ACP + iso-C15:0 ACP | cytosol | 2.3.1.179, 2.3.1.41 | NOEMGP_14440 | -
b-ketoacyl synthetase (C15:0) | 15 H+ + 10 NADPH + 5 Malonyl-acyl-carrierprotein- + Fatty Acid (n-C5:0 ACP) → 5 H2O + 5 CO2 + 10 NADP + 5 ACP + pentadecanoyl-ACP (n-C15:0ACP) | cytosol | 2.3.1.179, 2.3.1.41 | NOEMGP_14440 | -
b-ketoacyl synthetase (Iso-C16:0) | 15 H+ + 10 NADPH + 5 Malonyl-acyl-carrierprotein- + Iso-C6:0 ACP → 5 H2O + 5 CO2 + 10 NADP + 5 ACP + Iso-C16:0 ACP | cytosol | 2.3.1.179, 2.3.1.41 | NOEMGP_14440 | -
b-ketoacyl synthetase (C17:0) | 18 H+ + 12 NADPH + 6 Malonyl-acyl-carrierprotein- + Fatty Acid (n-C5:0 ACP) → 6 H2O + 6 CO2 + 12 NADP + 6 ACP + heptadecanoyl-ACP (n-C17:0ACP) | cytosol | 2.3.1.179, 2.3.1.41 | NOEMGP_14440 | -

Genes: NOEMGP_04060, NOEMGP_09950, NOEMGP_10575, NOEMGP_11080, NOEMGP_14425, NOEMGP_14435, NOEMGP_14450, NOEMGP_04080, NOEMGP_14415, NOEMGP_14440